AGORA2 Salmonella enterica subsp enterica serovar Enteritidis str 53 407: Primary amine metabolism
Organism: Salmonella enterica subsp enterica serovar Enteritidis str 53 407
3 reactions and 3 genes.

reaction | equation | compartment | EC | gene rule | PMID
Octopamine hydro-lyase (deaminating) | p-Hydroxyphenylethanolamine <-> (4-hydroxyphenyl)acetaldehyde + Ammonium | cytosol | - | WP_001530644.1 or SEEE3407_RS32950 | -
NADH:trimethylamine-N-oxide oxidoreductase, irreversible | FAD + H2O + trimethylamine -> FADH2 + H+ + Trimethylamine N-oxide | cytosol | - | SEEE3407_RS25250 | -
NADH:trimethylamine-N-oxide oxidorductase, irreversible | 2 H+ + NADH + Trimethylamine N-oxide -> H2O + NAD+ + trimethylamine | cytosol | - | SEEE3407_RS25250 | -

Genes: SEEE3407_RS25250, WP_001530644.1, SEEE3407_RS32950